Ascorbate and aldarate metabolism in an organism or community that the file does not name
Subsystem of Glutamicibacter_sp_S15_bc15_testmultiplegenomes (TheMEMOLab/SalmonMicrobialGenomeAtlas_SMGA), a genome-scale metabolic model of an organism or community that the file does not name. It holds 5 reactions and 4 genes.

1. glucarate dehydratase, EC 4.2.1.40
   D-glucarate(2-) => 5-Dehydro-4-deoxy-D-glucarate + H2O  (cytosol)
   Genes: Glutamicibacter_sp._S15_bc15__testmultiplegenomes.RAST.CDS.3730

2. 5-Dehydro-4-deoxy-D-glucarate hydro-lyase (decarboxylating), irreversible
   5-Dehydro-4-deoxy-D-glucarate + H+ => 2,5-Dioxopentanoate + CO2 + H2O  (cytosol)
   Genes: Glutamicibacter_sp._S15_bc15__testmultiplegenomes.RAST.CDS.3726 or Glutamicibacter_sp._S15_bc15__testmultiplegenomes.RAST.CDS.3727

3. D-glucarate hydro-lyase
   D-glucarate(2-) => 2-Dehydro-3-deoxy-D-glucarate + H2O  (cytosol)
   Genes: Glutamicibacter_sp._S15_bc15__testmultiplegenomes.RAST.CDS.3730

4. L-gulono-1,4-lactone oxidase (EC 1.1.3.8)
   L-ascorbate + H+ <=> L-xylo-Hexulonolactone  (cytosol)
   Genes: Glutamicibacter_sp._S15_bc15__testmultiplegenomes.RAST.CDS.677

5. L-gulono-1,4-lactone oxidase (EC 1.1.3.8)
   L-gulono-1,4-lactone + O2 => Hydrogen peroxide + L-xylo-Hexulonolactone  (cytosol)
   Genes: Glutamicibacter_sp._S15_bc15__testmultiplegenomes.RAST.CDS.677